A KEGG organism pathway
Organism: Sulfolobus acidocaldarius Ron12/I (Prokaryotes > Archaea > Thermoproteota > Sulfolobus)
Genes are placed on KEGG's reference pathway by orthology. The organism may not use every step.
Only part of this genome's gene assignments is listed here.

Reaction sequence 1:
1) Phosphoenolpyruvate + CO2 => Oxaloacetate. Orthophosphate + Oxaloacetate <=> H2O + Phosphoenolpyruvate + CO2 (R00345, EC 4.1.1.31). Catalysed by phosphoenolpyruvate carboxylase: SacRon12I_00280.
2) Oxaloacetate <=> (S)-Malate. (S)-Malate + NAD+ <=> Oxaloacetate + NADH + H+ (R00342, EC 1.1.1.37). Catalysed by malate dehydrogenase: SacRon12I_01200.

Further reactions:
- Pyruvate <=> Acetyl-CoA. 2 Reduced ferredoxin + Acetyl-CoA + CO2 + 2 H+ <=> 2 Oxidized ferredoxin + Pyruvate + CoA (R01196, EC 1.2.7.1, 1.2.7.11). Catalysed by pyruvate ferredoxin oxidoreductase alpha subunit: SacRon12I_11220; pyruvate ferredoxin oxidoreductase beta subunit: SacRon12I_11225; pyruvate ferredoxin oxidoreductase delta subunit: SacRon12I_05280, SacRon12I_11215; pyruvate ferredoxin oxidoreductase gamma subunit: SacRon12I_11210; 2-oxoglutarate/2-oxoacid ferredoxin oxidoreductase subunit alpha: SacRon12I_01005, SacRon12I_11495; 2-oxoglutarate/2-oxoacid ferredoxin oxidoreductase subunit beta: SacRon12I_01000, SacRon12I_11500.
- Enzyme N6-(dihydrolipoyl)lysine <=> Enzyme N6-(lipoyl)lysine. Enzyme N6-(dihydrolipoyl)lysine + NAD+ <=> Enzyme N6-(lipoyl)lysine + NADH + H+ (R07618, EC 1.8.1.4). Catalysed by dihydrolipoyl dehydrogenase: SacRon12I_00645, SacRon12I_01660.
- Pyruvate <=> Phosphoenolpyruvate. ATP + Pyruvate + H2O <=> AMP + Phosphoenolpyruvate + Orthophosphate (R00199, EC 2.7.9.2). Catalysed by pyruvate, water dikinase: SacRon12I_06890.
- Phosphoenolpyruvate => Pyruvate. ATP + Pyruvate <=> ADP + Phosphoenolpyruvate (R00200, EC 2.7.1.40). Catalysed by pyruvate kinase: SacRon12I_08005.
- Acetyl phosphate => Acetate. Acetyl phosphate + H2O <=> Acetate + Orthophosphate (R00317, EC 3.6.1.7). Catalysed by acylphosphatase: SacRon12I_06910.
- Acetate <=> Acetyl adenylate. ATP + Acetate <=> Diphosphate + Acetyl adenylate (R00316, EC 6.2.1.1). Catalysed by acetyl-CoA synthetase: SacRon12I_00120, SacRon12I_01500, SacRon12I_10275, SacRon12I_11135, SacRon12I_11450.
- Acetyl adenylate <=> Acetyl-CoA. Acetyl adenylate + CoA <=> AMP + Acetyl-CoA (R00236, EC 6.2.1.1). Catalysed by acetyl-CoA synthetase: SacRon12I_00120, SacRon12I_01500, SacRon12I_10275, SacRon12I_11135, SacRon12I_11450.
- Acetyl-CoA => Acetoacetyl-CoA. 2 Acetyl-CoA <=> CoA + Acetoacetyl-CoA (R00238, EC 2.3.1.9). Catalysed by acetyl-CoA C-acetyltransferase: SacRon12I_11120, SacRon12I_11400.
- Acetyl-CoA => alpha-Isopropylmalate. alpha-Isopropylmalate + CoA <=> Acetyl-CoA + 3-Methyl-2-oxobutanoic acid + H2O (R01213, EC 2.3.3.13). Catalysed by 2-isopropylmalate synthase: aksA (SacRon12I_04550), SacRon12I_06355.
- Phosphoenolpyruvate => Pyruvate. Nucleoside triphosphate + Pyruvate <=> NDP + Phosphoenolpyruvate (R02320, EC 2.7.1.40). Catalysed by pyruvate kinase: SacRon12I_08005.
- Oxaloacetate <=> Phosphoenolpyruvate. GTP + Oxaloacetate <=> GDP + Phosphoenolpyruvate + CO2 (R00431, EC 4.1.1.32). Catalysed by phosphoenolpyruvate carboxykinase (GTP): SacRon12I_05340.
- Oxaloacetate <=> Phosphoenolpyruvate. ITP + Oxaloacetate <=> IDP + Phosphoenolpyruvate + CO2 (R00726, EC 4.1.1.32). Catalysed by phosphoenolpyruvate carboxykinase (GTP): SacRon12I_05340.
- (S)-Malate <=> Fumarate. (S)-Malate <=> Fumarate + H2O (R01082, EC 4.2.1.2). Catalysed by fumarate hydratase, class II: fumC (SacRon12I_00580).
- Acetaldehyde <=> Acetate. Acetaldehyde + NAD+ + H2O <=> Acetate + NADH + H+ (R00710, EC 1.2.1.3). Catalysed by aldehyde dehydrogenase (NAD+): SacRon12I_09100.
- Ethanol <=> Acetaldehyde. Ethanol + NAD+ <=> Acetaldehyde + NADH + H+ (R00754, EC 1.1.1.1). Catalysed by alcohol dehydrogenase, propanol-preferring: SacRon12I_10245, SacRon12I_11080.

Name of this pathway: Pyruvate metabolism - Sulfolobus acidocaldarius Ron12/I
KEGG pathway sacr00620
Class: Metabolism > Carbohydrate metabolism

Modules complete in this genome:
- CAM (Crassulacean acid metabolism), dark (M00168)
- Pyruvate oxidation, pyruvate => acetyl-CoA (M00307)
